Metabolic pathways - Thermoleptolyngbya sichuanensis (part 7 of 7)
KEGG pathway theu01100
Organism: Thermoleptolyngbya sichuanensis (Prokaryotes > Bacteria > Cyanobacteriota > Thermoleptolyngbya)
Projected from a reference pathway through KEGG orthologs, so not all of it need apply to this organism.

[Further reactions]
- N-Acetyl-D-glucosamine 6-phosphate <=> N-Acetylmuramic acid 6-phosphate. (R)-Lactate + N-Acetyl-D-glucosamine 6-phosphate <=> N-Acetylmuramic acid 6-phosphate + H2O (R08555, EC 4.2.1.126). Catalysed by N-acetylmuramic acid 6-phosphate etherase: murQ (HPC62_00850).
- CDP-diacylglycerol <=> Phosphatidylglycerophosphate. CDP-diacylglycerol + sn-Glycerol 3-phosphate <=> CMP + Phosphatidylglycerophosphate (R01801, EC 2.7.8.5). Catalysed by CDP-diacylglycerol---glycerol-3-phosphate 3-phosphatidyltransferase: pgsA (HPC62_09625).
- Phosphatidylglycerophosphate <=> Phosphatidylglycerol. Phosphatidylglycerophosphate + H2O <=> Phosphatidylglycerol + Orthophosphate (R02029, EC 3.1.3.27). Catalysed by phosphatidylglycerophosphatase: HPC62_05650.
- CDP-diacylglycerol + Phosphatidylglycerol <=> Cardiolipin. Phosphatidylglycerol + CDP-diacylglycerol <=> Cardiolipin + CMP (R02030, EC 2.7.8.41). Catalysed by cardiolipin synthase (CMP-forming): HPC62_11315.
- D-Glucose 6-phosphate <=> D-Glucose. ATP + D-Glucose <=> ADP + D-Glucose 6-phosphate (R00299, EC 2.7.1.2). Catalysed by glucokinase: HPC62_13235; glucokinase: HPC62_18630.
- D-Glucose 6-phosphate <=> D-Fructose 6-phosphate (R00771, EC 5.3.1.9). Catalysed by glucose-6-phosphate isomerase: HPC62_00540.
- Glutathione <=> Cys-Gly. Glutathione + H2O <=> Cys-Gly + L-Glutamate (R00494, EC 3.4.19.13). Catalysed by gamma-glutamyltranspeptidase / glutathione hydrolase: ggt (HPC62_06000), HPC62_10365.
- Cys-Gly <=> Glycine + L-Cysteine. Cys-Gly + H2O <=> L-Cysteine + Glycine (R00899, EC 3.4.11.1, 3.4.11.2). Catalysed by leucyl aminopeptidase: HPC62_07460; aminopeptidase N: HPC62_08250.
- Glutathione <=> (5-L-Glutamyl)-L-amino acid. Glutathione + L-Amino acid <=> Cys-Gly + (5-L-Glutamyl)-L-amino acid (R01262, EC 2.3.2.2). Catalysed by gamma-glutamyltranspeptidase / glutathione hydrolase: ggt, HPC62_10365.
- Glutathione <=> R-S-Glutathione. RX + Glutathione <=> Halide + R-S-Glutathione (R03522, EC 2.5.1.18). Catalysed by glutathione S-transferase: HPC62_01195, HPC62_10200, HPC62_19420, HPC62_19810.
- R-S-Glutathione <=> R-S-Cysteinylglycine. R-S-Glutathione + H2O <=> R-S-Cysteinylglycine + L-Glutamate (R03916, EC 2.3.2.2). Catalysed by gamma-glutamyltranspeptidase / glutathione hydrolase: ggt, HPC62_10365.
- R-S-Cysteinylglycine <=> S-Substituted L-cysteine. R-S-Cysteinylglycine + H2O <=> S-Substituted L-cysteine + Glycine (R04951, EC 3.4.11.1, 3.4.11.2). Catalysed by leucyl aminopeptidase: HPC62_07460; aminopeptidase N: HPC62_08250.
- Glutathione disulfide <=> Glutathione. Hydrogen peroxide + 2 Glutathione <=> Glutathione disulfide + 2 H2O (R00274, EC 1.11.1.9). Catalysed by glutathione peroxidase: HPC62_19430.
- Peptide <=> L-Proline. Peptide + H2O <=> L-Proline + Peptide (R00135, EC 3.4.11.5). Catalysed by proline iminopeptidase: pip (HPC62_05950).
- 4-Hydroxy-2-oxoglutarate <=> Glyoxylate. 4-Hydroxy-2-oxoglutarate <=> Pyruvate + Glyoxylate (R00470, EC 4.1.3.42). Catalysed by 2-dehydro-3-deoxyphosphogluconate aldolase / (4S)-4-hydroxy-2-oxoglutarate aldolase: HPC62_20690.
- L-Asparagine <=> L-Aspartate. L-Asparagine + H2O <=> L-Aspartate + Ammonia (R00485, EC 3.5.1.1). Catalysed by L-asparaginase: HPC62_13165; L-asparaginase / beta-aspartyl-peptidase: HPC62_20040.
- Formamide <=> Ammonia. Formamide + H2O <=> Formate + Ammonia (R00524, EC 3.5.1.49). Catalysed by formamidase: HPC62_22770.
- Nitrile <=> Ammonia. Nitrile + 2 H2O <=> Carboxylate + Ammonia (R00540, EC 3.5.5.1). Catalysed by nitrilase: HPC62_07510.
- L-Asparagine <=> L-Aspartate. ATP + L-Aspartate + L-Glutamine + H2O <=> AMP + Diphosphate + L-Asparagine + L-Glutamate (R00578, EC 6.3.5.4). Catalysed by asparagine synthase (glutamine-hydrolysing): HPC62_16690.
- ITP <=> IMP. ITP + H2O <=> IMP + Diphosphate (R00720, EC 3.6.1.66). Catalysed by XTP/dITP diphosphohydrolase: rdgB.
- ITP <=> IDP. ATP + IDP <=> ADP + ITP (R00722, EC 2.7.4.6). Catalysed by nucleoside-diphosphate kinase: ndk.
- Ethanol <=> Acetaldehyde. Ethanol + NAD+ <=> Acetaldehyde + NADH + H+ (R00754, EC 1.1.1.1). Catalysed by acetaldehyde dehydrogenase / alcohol dehydrogenase: adhE.
- Sucrose 6'-phosphate <=> UDP-glucose. UDP-glucose + D-Fructose 6-phosphate <=> UDP + Sucrose 6'-phosphate (R00766, EC 2.4.1.14). Catalysed by sucrose-phosphate synthase: HPC62_22465.
- D-Sorbitol <=> D-Fructose. D-Sorbitol + NAD+ <=> D-Fructose + NADH + H+ (R00875, EC 1.1.1.14). Catalysed by L-iditol 2-dehydrogenase: HPC62_04750, HPC62_18420.
- P1,P4-Bis(5'-uridyl) tetraphosphate <=> UTP. P1,P4-Bis(5'-uridyl) tetraphosphate + H2O <=> UTP + UMP (R00969, EC 3.6.1.17). Catalysed by bis(5'-nucleosidyl)-tetraphosphatase: HPC62_16340.
- D-Ribose <=> D-Ribose 5-phosphate. ATP + D-Ribose <=> ADP + D-Ribose 5-phosphate (R01051, EC 2.7.1.15). Catalysed by ribokinase: rbsK (HPC62_06860).
- ADP-ribose <=> D-Ribose 5-phosphate. ADP-ribose + H2O <=> AMP + D-Ribose 5-phosphate (R01054, EC 3.6.1.13, 3.6.1.-). Catalysed by ADP-ribose diphosphatase: HPC62_13780.
- Butanal <=> Butanoyl-CoA. Butanal + CoA + NAD+ <=> Butanoyl-CoA + NADH + H+ (R01172, EC 1.2.1.10). Catalysed by acetaldehyde dehydrogenase / alcohol dehydrogenase: adhE.
- P1,P4-Bis(5'-guanosyl) tetraphosphate <=> GTP. P1,P4-Bis(5'-guanosyl) tetraphosphate + H2O <=> GTP + GMP (R01232, EC 3.6.1.17). Catalysed by bis(5'-nucleosidyl)-tetraphosphatase: HPC62_16340.
- Acyl-[acyl-carrier protein] <=> trans-2,3-Dehydroacyl-[acyl-carrier protein]. Acyl-[acyl-carrier protein] + NADP+ <=> trans-2,3-Dehydroacyl-[acyl-carrier protein] + NADPH + H+ (R01404, EC 1.3.1.10). Catalysed by enoyl-[acyl-carrier protein] reductase I: fabI.
- 5-Methylcytosine <=> Thymine. 5-Methylcytosine + H2O <=> Thymine + Ammonia (R01411, EC 3.5.4.1). Catalysed by cytosine/creatinine deaminase: HPC62_01150, codA.
- Cob(I)alamin <=> Cobamide coenzyme. ATP + Cob(I)alamin <=> Triphosphate + Cobamide coenzyme (R01492, EC 2.5.1.17). Catalysed by cob(I)alamin adenosyltransferase: HPC62_10730; cob(I)alamin adenosyltransferase: cobO, HPC62_09515.
- Deoxycytidine <=> dCMP. dCMP + H2O <=> Deoxycytidine + Orthophosphate (R01664, EC 3.1.3.5). Catalysed by 5'/3'-nucleotidase: surE; 5'-nucleotidase / UDP-sugar diphosphatase: HPC62_22075.
- Pyridoxal <=> Pyridoxamine. Pyridoxamine + H2O + Oxygen <=> Pyridoxal + Ammonia + Hydrogen peroxide (R01710, EC 1.4.3.5). Catalysed by pyridoxamine 5'-phosphate oxidase: HPC62_20125.
- Pyridoxal <=> Pyridoxine. Pyridoxine + Oxygen <=> Pyridoxal + Hydrogen peroxide (R01711, EC 1.4.3.5). Catalysed by pyridoxamine 5'-phosphate oxidase: HPC62_20125.
- (R)-S-Lactoylglutathione <=> (R)-Lactate. (R)-S-Lactoylglutathione + H2O <=> Glutathione + (R)-Lactate (R01736, EC 3.1.2.6). Catalysed by hydroxyacylglutathione hydrolase: gloB (HPC62_19695).
- O-Acetyl-L-homoserine <=> L-Homoserine. Acetyl-CoA + L-Homoserine <=> CoA + O-Acetyl-L-homoserine (R01776, EC 2.3.1.31). Catalysed by homoserine O-acetyltransferase/O-succinyltransferase: HPC62_06090.
- N-Methylhistamine <=> Methylimidazole acetaldehyde. N-Methylhistamine + H2O + Oxygen <=> Methylimidazole acetaldehyde + Ammonia + Hydrogen peroxide (R04674, EC 1.4.3.4). Catalysed by monoamine oxidase: HPC62_05770.
- Nicotinamide-beta-riboside <=> Nicotinamide D-ribonucleotide. Nicotinamide D-ribonucleotide + H2O <=> Nicotinamide-beta-riboside + Orthophosphate (R02323, EC 3.1.3.5). Catalysed by 5'/3'-nucleotidase: surE; 5'-nucleotidase / UDP-sugar diphosphatase: HPC62_22075.
- Nicotinamide D-ribonucleotide <=> NAD+. ATP + Nicotinamide D-ribonucleotide <=> Diphosphate + NAD+ (R00137, EC 2.7.7.18). Catalysed by nicotinate-nucleotide adenylyltransferase: nadD, HPC62_05140.
- Bilirubin <=> Biliverdin. Bilirubin + NAD+ <=> Biliverdin + NADH + H+ (R02391, EC 1.3.1.24). Catalysed by biliverdin reductase: HPC62_14710.
- Bilirubin <=> Biliverdin. Bilirubin + NADP+ <=> Biliverdin + NADPH + H+ (R02393, EC 1.3.1.24). Catalysed by biliverdin reductase: HPC62_14710.
- Deoxyuridine <=> dUMP. dUMP + H2O <=> Deoxyuridine + Orthophosphate (R02102, EC 3.1.3.5). Catalysed by 5'/3'-nucleotidase: surE; 5'-nucleotidase / UDP-sugar diphosphatase: HPC62_22075.
- (R)-S-Lactoylglutathione <=> Methylglyoxal. (R)-S-Lactoylglutathione <=> Glutathione + Methylglyoxal (R02530, EC 4.4.1.5). Catalysed by lactoylglutathione lyase: gloA (HPC62_00530).
- beta-D-Fructose 6-phosphate <=> alpha-D-Glucose 6-phosphate. alpha-D-Glucose 6-phosphate <=> beta-D-Fructose 6-phosphate (R02740, EC 5.3.1.9). Catalysed by glucose-6-phosphate isomerase: HPC62_00540.
- 2-Deoxy-D-ribose 5-phosphate <=> D-Glyceraldehyde 3-phosphate. 2-Deoxy-D-ribose 5-phosphate <=> D-Glyceraldehyde 3-phosphate + Acetaldehyde (R01066, EC 4.1.2.4). Catalysed by deoxyribose-phosphate aldolase: deoC (HPC62_03865).
- 2-Deoxy-D-ribose 5-phosphate <=> Deoxyribose. 2-Deoxy-D-ribose 5-phosphate + ADP <=> Deoxyribose + ATP (R02750, EC 2.7.1.15). Catalysed by ribokinase: rbsK.
- 3-Oxoacyl-[acyl-carrier protein] <=> (3R)-3-Hydroxyacyl-[acyl-carrier protein]. (3R)-3-Hydroxyacyl-[acyl-carrier protein] + NADP+ <=> 3-Oxoacyl-[acyl-carrier protein] + NADPH + H+ (R02767, EC 1.1.1.100). Catalysed by 3-oxoacyl-[acyl-carrier protein] reductase: fabG.
- (3R)-3-Hydroxyacyl-[acyl-carrier protein] <=> trans-2,3-Dehydroacyl-[acyl-carrier protein]. (3R)-3-Hydroxyacyl-[acyl-carrier protein] <=> trans-2,3-Dehydroacyl-[acyl-carrier protein] + H2O (R10208, EC 4.2.1.59). Catalysed by 3-hydroxyacyl-[acyl-carrier-protein] dehydratase: fabZ.
- UDP-N-acetylmuramoyl-L-alanine <=> UDP-N-acetylmuramoyl-L-alanyl-D-glutamate. ATP + UDP-N-acetylmuramoyl-L-alanine + D-Glutamate <=> ADP + Orthophosphate + UDP-N-acetylmuramoyl-L-alanyl-D-glutamate (R02783, EC 6.3.2.9). Catalysed by UDP-N-acetylmuramoylalanine--D-glutamate ligase: HPC62_00885.
- UDP-N-acetylmuramoyl-L-alanyl-gamma-D-glutamyl-L-lysine <=> UDPMurNAc(oyl-L-Ala-D-gamma-Glu-L-Lys-D-Ala-D-Ala). ATP + UDP-N-acetylmuramoyl-L-alanyl-gamma-D-glutamyl-L-lysine + D-Alanyl-D-alanine <=> ADP + Orthophosphate + UDPMurNAc(oyl-L-Ala-D-gamma-Glu-L-Lys-D-Ala-D-Ala) (R04573, EC 6.3.2.10). Catalysed by UDP-N-acetylmuramoyl-tripeptide--D-alanyl-D-alanine ligase: HPC62_01800.
- UDPMurNAc(oyl-L-Ala-D-gamma-Glu-L-Lys-D-Ala-D-Ala) <=> MurAc(oyl-L-Ala-D-gamma-Glu-L-Lys-D-Ala-D-Ala)-diphospho-undecaprenol. UDPMurNAc(oyl-L-Ala-D-gamma-Glu-L-Lys-D-Ala-D-Ala) + di-trans,poly-cis-Undecaprenyl phosphate <=> UMP + MurAc(oyl-L-Ala-D-gamma-Glu-L-Lys-D-Ala-D-Ala)-diphospho-undecaprenol (R05629, EC 2.7.8.13). Catalysed by phospho-N-acetylmuramoyl-pentapeptide-transferase: HPC62_19395.
- MurAc(oyl-L-Ala-D-gamma-Glu-L-Lys-D-Ala-D-Ala)-diphospho-undecaprenol <=> Undecaprenyl-diphospho-N-acetylmuramoyl-(N-acetylglucosamine)-L-alanyl-gamma-D-glutamyl-L-lysyl-D-alanyl-D-alanine. MurAc(oyl-L-Ala-D-gamma-Glu-L-Lys-D-Ala-D-Ala)-diphospho-undecaprenol + UDP-N-acetyl-alpha-D-glucosamine <=> Undecaprenyl-diphospho-N-acetylmuramoyl-(N-acetylglucosamine)-L-alanyl-gamma-D-glutamyl-L-lysyl-D-alanyl-D-alanine + UDP (R05662, EC 2.4.1.227). Catalysed by UDP-N-acetylglucosamine--N-acetylmuramyl-(pentapeptide) pyrophosphoryl-undecaprenol N-acetylglucosamine transferase: murG.
- P1,P4-Bis(5'-xanthosyl) tetraphosphate <=> XTP. P1,P4-Bis(5'-xanthosyl) tetraphosphate + H2O <=> XTP + Xanthosine 5'-phosphate (R02805, EC 3.6.1.17). Catalysed by bis(5'-nucleosidyl)-tetraphosphatase: HPC62_16340.
- XTP <=> Xanthosine 5'-phosphate. XTP + H2O <=> Xanthosine 5'-phosphate + Diphosphate (R02720, EC 3.6.1.66). Catalysed by XTP/dITP diphosphohydrolase: rdgB.
- 5-Hydroxyindoleacetaldehyde <=> Serotonin. Serotonin + H2O + Oxygen <=> 5-Hydroxyindoleacetaldehyde + Ammonia + Hydrogen peroxide (R02908, EC 1.4.3.4). Catalysed by monoamine oxidase: HPC62_05770.
- Pantetheine <=> Pantetheine 4'-phosphate. ATP + Pantetheine <=> ADP + Pantetheine 4'-phosphate (R02971, EC 2.7.1.33). Catalysed by type III pantothenate kinase: HPC62_08140.
- UDP-N-acetylmuramoyl-L-alanine <=> UDP-N-acetylmuramate. ATP + UDP-N-acetylmuramate + L-Alanine <=> ADP + Orthophosphate + UDP-N-acetylmuramoyl-L-alanine (R03193, EC 6.3.2.8). Catalysed by UDP-N-acetylmuramate--alanine ligase: HPC62_03970.
- 3'-AMP <=> Adenosine. 3'-AMP + H2O <=> Adenosine + Orthophosphate (R01562, EC 3.1.3.6). Catalysed by 5'/3'-nucleotidase: surE.
- 3'-UMP <=> Uridine. 3'-UMP + H2O <=> Uridine + Orthophosphate (R01877, EC 3.1.3.6). Catalysed by 5'/3'-nucleotidase: surE.
- Carbamate <=> Carbamoyl phosphate. ATP + Carbamate <=> ADP + Carbamoyl phosphate (R01395, EC 6.3.5.5). Catalysed by carbamoyl-phosphate synthase large subunit: carB; carbamoyl-phosphate synthase small subunit: carA.
- L-Selenocysteine <=> L-Alanine + Hydrogen selenide. L-Selenocysteine + Reduced acceptor <=> Hydrogen selenide + L-Alanine + Acceptor (R03599, EC 4.4.1.16). Catalysed by cysteine desulfurase / selenocysteine lyase: sufS (HPC62_10960).
- Hydrogen selenide <=> Selenophosphoric acid. ATP + Hydrogen selenide + H2O <=> AMP + Selenophosphoric acid + Orthophosphate (R03595, EC 2.7.9.3). Catalysed by selenide, water dikinase: selD (HPC62_08400).
- Aminoacetone <=> Methylglyoxal. Aminoacetone + H2O + Oxygen <=> Methylglyoxal + Ammonia + Hydrogen peroxide (R02529, EC 1.4.3.21, 1.4.3.4). Catalysed by monoamine oxidase: HPC62_05770; primary-amine oxidase: HPC62_21970.
- Phylloquinone <=> Phylloquinol. Phylloquinone + NADH + H+ <=> Phylloquinol + NAD+ (R03816, EC 1.6.5.2). Catalysed by NAD(P)H dehydrogenase (quinone): HPC62_04295.
- Glutaminyl-tRNA <=> L-Glutamyl-tRNA(Gln). Glutaminyl-tRNA + L-Glutamate + Orthophosphate + ADP <=> L-Glutamyl-tRNA(Gln) + L-Glutamine + ATP + H2O (R03905, EC 6.3.5.7). Catalysed by aspartyl-tRNA(Asn)/glutamyl-tRNA(Gln) amidotransferase subunit A: gatA (HPC62_09425); aspartyl-tRNA(Asn)/glutamyl-tRNA(Gln) amidotransferase subunit B: gatB (HPC62_08360); aspartyl-tRNA(Asn)/glutamyl-tRNA(Gln) amidotransferase subunit C: gatC (HPC62_16935).
- 3'-CMP <=> Cytidine. 3'-CMP + H2O <=> Cytidine + Orthophosphate (R02370, EC 3.1.3.6). Catalysed by 5'/3'-nucleotidase: surE.
- 5-Hydroxykynurenamine <=> 4,6-Dihydroxyquinoline. 5-Hydroxykynurenamine + H2O + Oxygen <=> 4,6-Dihydroxyquinoline + Ammonia + Hydrogen peroxide + H2O (R04908, EC 1.4.3.4). Catalysed by monoamine oxidase: HPC62_05770.
- Selenohomocysteine <=> L-Selenomethionine. Selenohomocysteine + 5-Methyltetrahydropteroyltri-L-glutamate <=> L-Selenomethionine + Tetrahydropteroyltri-L-glutamate (R09365, EC 2.1.1.13). Catalysed by 5-methyltetrahydrofolate--homocysteine methyltransferase: metH.
- L-Selenomethionine <=> Selenomethionyl-tRNA(Met). ATP + L-Selenomethionine + tRNA(Met) <=> AMP + Diphosphate + Selenomethionyl-tRNA(Met) (R04773, EC 6.1.1.10). Catalysed by methionyl-tRNA synthetase: HPC62_19800.
- Guanosine 3'-phosphate <=> Guanosine. Guanosine 3'-phosphate + H2O <=> Guanosine + Orthophosphate (R02148, EC 3.1.3.6). Catalysed by 5'/3'-nucleotidase: surE.
- trans-3-Chloroallyl aldehyde <=> trans-3-Chloro-2-propene-1-ol. trans-3-Chloro-2-propene-1-ol + NAD+ <=> trans-3-Chloroallyl aldehyde + NADH + H+ (R05233, EC 1.1.1.1). Catalysed by acetaldehyde dehydrogenase / alcohol dehydrogenase: adhE.
- cis-3-Chloroallyl aldehyde <=> cis-3-Chloro-2-propene-1-ol. cis-3-Chloro-2-propene-1-ol + NAD+ <=> cis-3-Chloroallyl aldehyde + NADH + H+ (R05234, EC 1.1.1.1). Catalysed by acetaldehyde dehydrogenase / alcohol dehydrogenase: adhE.
- cis-2-Chloro-4-carboxymethylenebut-2-en-1,4-olide <=> 2-Chloromaleylacetate. cis-2-Chloro-4-carboxymethylenebut-2-en-1,4-olide + H2O <=> 2-Chloromaleylacetate (R05511, EC 3.1.1.45). Catalysed by carboxymethylenebutenolidase: HPC62_09485, HPC62_18165, HPC62_22595.
- 1-Carboxybiuret <=> Urea-1,3-dicarboxylate. 1-Carboxybiuret + H2O <=> Urea-1,3-dicarboxylate + Ammonia (R12333, EC 3.5.1.131). Catalysed by 1-carboxybiuret hydrolase: HPC62_00925.
- Biuret <=> Urea-1-carboxylate. Biuret + H2O <=> Urea-1-carboxylate + Ammonia (R05563, EC 3.5.1.84). Catalysed by biuret amidohydrolase: HPC62_09180.
- Cobalt-precorrin 3 <=> Cobalt-precorrin 4. Cobalt-precorrin 3 + S-Adenosyl-L-methionine <=> Cobalt-precorrin 4 + S-Adenosyl-L-homocysteine (R05809, EC 2.1.1.131). Catalysed by cobalt-precorrin 5A hydrolase / cobalt-factor III methyltransferase / precorrin-3B C17-methyltransferase: cobJ.
- L-Allothreonine <=> Glycine. L-Allothreonine <=> Glycine + Acetaldehyde (R06171, EC 4.1.2.48). Catalysed by threonine aldolase: HPC62_06515.
- (R)-Lipoate <=> Lipoyl-AMP. ATP + (R)-Lipoate <=> Diphosphate + Lipoyl-AMP (R07770, EC 6.3.1.20). Catalysed by lipoate---protein ligase: HPC62_09865.
- 4-Fluoromuconolactone <=> 2-Maleylacetate. 4-Fluoromuconolactone + H2O <=> 2-Maleylacetate + Hydrofluoric acid (R08121, EC 3.1.1.45). Catalysed by carboxymethylenebutenolidase: HPC62_09485, HPC62_18165, HPC62_22595.
- Chlorophyll b <=> Chlorophyllide b. Chlorophyllide b + Phytyl diphosphate <=> Chlorophyll b + Diphosphate (R09067, EC 2.5.1.62). Catalysed by chlorophyll/bacteriochlorophyll a synthase: chlG.
- Linamarin <=> Acetone cyanohydrin. Linamarin + H2O <=> Acetone cyanohydrin + beta-D-Glucose (R10040, EC 3.2.1.21). Catalysed by beta-glucosidase: HPC62_07030; beta-glucosidase: HPC62_00880.
- L-Allothreonine <=> L-2-Amino-3-oxobutanoic acid. L-Allothreonine + NADP+ <=> L-2-Amino-3-oxobutanoic acid + NADPH + H+ (R10851, EC 1.1.1.381). Catalysed by 3-hydroxy acid dehydrogenase / malonic semialdehyde reductase: HPC62_14555.
- (S)-2-Aminobutanoate <=> 2-Oxobutanoate. (S)-2-Aminobutanoate + 2-Oxoglutarate <=> 2-Oxobutanoate + L-Glutamate (R10991, EC 2.6.1.42). Catalysed by branched-chain amino acid aminotransferase: HPC62_22880.
- gamma-L-Glutamyl-L-2-aminobutyrate <=> Ophthalmate. ATP + gamma-L-Glutamyl-L-2-aminobutyrate + Glycine <=> ADP + Orthophosphate + Ophthalmate (R10994, EC 6.3.2.3). Catalysed by glutathione synthase: gshB.
- (R)-Lipoate <=> Enzyme N6-(lipoyl)lysine. ATP + (R)-Lipoate + [Lipoyl-carrier protein]-L-lysine <=> Protein N6-(lipoyl)lysine + AMP + Diphosphate (R11143, EC 6.3.1.20). Catalysed by lipoate---protein ligase: HPC62_09865.
- Acyl-[acyl-carrier protein] <=> Acyl phosphate. Acyl-[acyl-carrier protein] + Orthophosphate <=> Acyl phosphate + Acyl-carrier protein (R12240, EC 2.3.1.274). Catalysed by phosphate acyltransferase: plsX (HPC62_10320).
- (R)-Lipoate <=> Lipoylprotein. ATP + (R)-Lipoate + Glycine cleavage system H <=> Lipoylprotein + AMP + Diphosphate (R12433, EC 6.3.1.20). Catalysed by lipoate---protein ligase: HPC62_09865.
- Dihydrolipoate <=> Dihydrolipoyl-AMP. ATP + Dihydrolipoate <=> Dihydrolipoyl-AMP + Diphosphate (R12434). Catalysed by lipoate---protein ligase: HPC62_09865.
- Daidzin <=> Daidzein. Daidzin + H2O <=> Daidzein + beta-D-Glucose (R13051, EC 3.2.1.21). Catalysed by beta-glucosidase: HPC62_07030; beta-glucosidase: HPC62_00880.
- 2-Aminoethylphosphonate <=> Phosphonoacetaldehyde. 2-Aminoethylphosphonate + Oxygen + H2O <=> Phosphonoacetaldehyde + Ammonia + Hydrogen peroxide (R13389, EC 1.5.3.27). Catalysed by 2-(methylaminoethyl)phosphonate oxidase: HPC62_05015.
- Triuret <=> 1-Carboxybiuret. Triuret + H2O <=> 1-Carboxybiuret + Ammonia (R13636, EC 3.5.2.-). Catalysed by triuret hydrolase: HPC62_09190.
- Acyl-[acyl-carrier protein] + Malonyl-[acyl-carrier protein] <=> 3-Oxoacyl-[acyl-carrier protein] + CO2 + Acyl-carrier protein (R02768, EC 2.3.1.179). Catalysed by 3-oxoacyl-[acyl-carrier-protein] synthase II: fabF, HPC62_10640.

[Other genes on the map]
- HPC62_02945: allophycocyanin [K02092]
- apcB (HPC62_02950): allophycocyanin subunit beta [K02093]
- HPC62_02955: photosystem I reaction center subunit XII [K02094]
- HPC62_20100: allophycocyanin [K02095]
- HPC62_21045: photosystem I reaction center subunit X [K02096]
- apcB (HPC62_02875): allophycocyanin subunit beta [K02097]
- HPC62_08615: F0F1 ATP synthase subunit A [K02108]
- HPC62_08600: F0F1 ATP synthase subunit B [K02109]
- HPC62_08605: F0F1 ATP synthase subunit B' [K02109]
- atpE (HPC62_08610): ATP synthase F0 subunit C [K02110]
- atpA (HPC62_08590): F0F1 ATP synthase subunit alpha [K02111; EC 7.1.2.2, 7.2.2.1]
- atpD (HPC62_12865): F0F1 ATP synthase subunit beta [K02112; EC 7.1.2.2, 7.2.2.1]
- HPC62_08595: F0F1 ATP synthase subunit delta [K02113]
- HPC62_12870: F0F1 ATP synthase subunit epsilon [K02114]
- HPC62_08585: F0F1 ATP synthase subunit gamma [K02115]
- ctaD (HPC62_06245): cytochrome c oxidase subunit I [K02274; EC 7.1.1.9]
- ctaD (HPC62_15610): cytochrome c oxidase subunit I [K02274; EC 7.1.1.9]
- HPC62_06250: cytochrome c oxidase subunit II [K02275; EC 7.1.1.9]
- HPC62_15605: cytochrome c oxidase subunit II [K02275; EC 7.1.1.9]
- HPC62_06240: heme-copper oxidase subunit III [K02276; EC 7.1.1.9]
- HPC62_15615: heme-copper oxidase subunit III [K02276; EC 7.1.1.9]
- cpcA (HPC62_03195): phycocyanin subunit alpha [K02284]
- HPC62_03190: phycocyanin subunit beta [K02285]
- HPC62_03200: photosystem I reaction center subunit XII [K02286]
- HPC62_03205: photosystem I reaction center subunit XII [K02286]
- HPC62_03210: phycobilisome linker polypeptide [K02287]
- HPC62_03215: HEAT repeat domain-containing protein [K02288; EC 4.4.1.32]
- HPC62_03220: HEAT repeat domain-containing protein [K02289; EC 4.4.1.32]
- HPC62_03225: phycobilisome rod-core linker polypeptide [K02290]
- HPC62_03230: phycobilisome rod-core linker polypeptide [K02290]
- HPC62_03235: phycobilisome rod-core linker polypeptide [K02290]
- HPC62_03240: phycobilisome rod-core linker polypeptide [K02290]
- HPC62_08095: glucosamine-6-phosphate deaminase [K02564; EC 3.5.99.6]
- HPC62_05860: apocytochrome f [K02634]
- HPC62_04790: cytochrome b6 [K02635]
- HPC62_04785: cytochrome b6-f complex subunit IV [K02637]
- HPC62_09265: plastocyanin [K02638]
- HPC62_01710: 2Fe-2S iron-sulfur cluster binding domain-containing protein [K02639]
- HPC62_11600: 2Fe-2S iron-sulfur cluster binding domain-containing protein [K02639]
- HPC62_20015: 2Fe-2S iron-sulfur cluster binding domain-containing protein [K02639]
- HPC62_21850: 2Fe-2S iron-sulfur cluster binding domain-containing protein [K02639]
- petG (HPC62_07625): cytochrome b6-f complex subunit PetG [K02640]
- HPC62_21640: ferredoxin-NADP reductase [K02641; EC 1.18.1.2]
- HPC62_12880: cytochrome B6 [K02642]
- HPC62_13840: cytochrome B6 [K02643]
- HPC62_09315: Photosystem I reaction center subunit II [K02692]
- HPC62_01440: photosystem I reaction center subunit IV [K02693]
- HPC62_19595: Photosystem I reaction center subunit III [K02694]
- psaI (HPC62_19360): photosystem I reaction center subunit VIII [K02696]
- HPC62_19600: photosystem I reaction center subunit IX [K02697]
- psaK (HPC62_00790): photosystem I reaction center subunit PsaK [K02698]
- psaK (HPC62_03420): photosystem I reaction center subunit PsaK [K02698]
- HPC62_19365: photosystem I reaction center protein subunit XI [K02699]
- HPC62_20490: photosystem I reaction center subunit XII [K02700]
- psaX (HPC62_18100): photosystem I protein PsaX [K02702]
- psbB (HPC62_17190): photosystem II chlorophyll-binding protein CP47 [K02704]
- psbC (HPC62_17855): photosystem II reaction center protein CP43 [K02705]
- psbE (HPC62_14190): cytochrome b559 subunit alpha [K02707]
- HPC62_14195: cytochrome b559 subunit beta [K02708]
- psbH (HPC62_04385): photosystem II reaction center protein PsbH [K02709]
- HPC62_18115: photosystem II reaction center protein I [K02710]
- HPC62_14205: photosystem II reaction center protein J [K02711]
- HPC62_13035: photosystem II reaction center protein K [K02712]
- HPC62_14200: photosystem II reaction center protein L [K02713]
- HPC62_17200: photosystem II reaction center protein M [K02714]
- HPC62_05920: Photosystem II manganese-stabilizing polypeptide [K02716]
- HPC62_16305: photosystem II oxygen evolving complex protein PsbP [K02717]
- HPC62_17185: photosystem II reaction center protein T [K02718]
- psbU (HPC62_12965): photosystem II complex extrinsic protein PsbU [K02719]
- HPC62_18545: cytochrome c-550 [K02720]
- psbV2 (HPC62_21770): photosystem II cytochrome PsbV2 [K02720]
- HPC62_22965: Photosystem II reaction center X protein [K02722]
- HPC62_09710: photosystem II protein Y [K02723]
- psbZ (HPC62_03985): photosystem II reaction center protein PsbZ [K02724]
- HPC62_06990: penicillin-binding protein 2 [K03587; EC 3.4.16.4]
- petN (HPC62_21960): cytochrome b6-f complex subunit PetN [K03689]
- HPC62_03055: NAD(P)/FAD-dependent oxidoreductase [K03885; EC 1.6.5.9]
- HPC62_15590: NAD(P)/FAD-dependent oxidoreductase [K03885; EC 1.6.5.9]
- HPC62_04960: penicillin-binding protein 1A [K05366; EC 2.4.99.28, 3.4.16.4]
- HPC62_10055: PBP1A family penicillin-binding protein [K05366; EC 2.4.99.28, 3.4.16.4]
- HPC62_10045: phycobilisome rod-core linker polypeptide [K05378]
- mrdA (HPC62_04220): penicillin-binding protein 2 [K05515; EC 3.4.16.4]
- mrdA (HPC62_05775): penicillin-binding protein 2 [K05515; EC 3.4.16.4]
- dacB (HPC62_03430): D-alanyl-D-alanine carboxypeptidase/D-alanyl-D-alanine-endopeptidase [K07259; EC 3.4.16.4, 3.4.21.-]
- HPC62_11930: M15 family metallopeptidase [K07260; EC 3.4.17.14]
- HPC62_17165: D-alanyl-D-alanine carboxypeptidase family protein [K07260; EC 3.4.17.14]
- psb27 (HPC62_03385): photosystem II protein Psb27 [K08902]
- psb28 (HPC62_12495): photosystem II reaction center protein Psb28 [K08903]
- psb28 (HPC62_19315): photosystem II reaction center protein Psb28 [K08904]
- HPC62_08525: c-type cytochrome [K08906]

[Modules complete in this genome]
- Lysine biosynthesis, DAP aminotransferase pathway, aspartate => lysine (M00527)
- Tocopherol/tocotorienol biosynthesis, homogentisate + phytyl/geranylgeranyl-PP => tocopherol/tocotorienol (M00112)
- Valine/isoleucine biosynthesis, pyruvate => valine / 2-oxobutanoate => isoleucine (M00019)
- Cysteine biosynthesis, serine => cysteine (M00021)
- Tryptophan biosynthesis, chorismate => tryptophan (M00023)
- C10-C20 isoprenoid biosynthesis, bacteria (M00364)
- Ornithine biosynthesis, glutamate => ornithine (M00028)
- De novo purine biosynthesis, PRPP + glutamine => IMP (M00048)
- Adenine ribonucleotide biosynthesis, IMP => ADP,ATP (M00049)
- Guanine ribonucleotide biosynthesis, IMP => GDP,GTP (M00050)
- Pyrimidine ribonucleotide biosynthesis, UMP => UDP/UTP,CDP/CTP (M00052)
- beta-Oxidation, acyl-CoA synthesis (M00086)
- NAD(P)H:quinone oxidoreductase, chloroplasts and cyanobacteria (M00145)
- Citrate cycle, first carbon oxidation, oxaloacetate => 2-oxoglutarate (M00010)
- Glycolysis, core module involving three-carbon compounds (M00002)
- Pentose phosphate pathway (Pentose phosphate cycle) (M00004)
- PRPP biosynthesis, ribose-5P => PRPP (M00005)
- Pentose phosphate pathway, oxidative phase, glucose-6P => ribulose-5P (M00006)
- NAD biosynthesis, aspartate => quinolinate => NAD (M00115)
- Pentose phosphate pathway, non-oxidative phase, fructose-6P => ribose-5P (M00007)
- Proline biosynthesis, glutamate => proline (M00015)
- Threonine biosynthesis, aspartate => homoserine => threonine (M00018)
- Coenzyme A biosynthesis, pantothenate => CoA (M00120)
- Heme biosynthesis, plants and bacteria, glutamate => heme (M00121)
- Biotin biosynthesis, pimeloyl-ACP/CoA => biotin (M00123)
- C5 isoprenoid biosynthesis, non-mevalonate pathway (M00096)
- Lycopene biosynthesis, geranylgeranyl-PP => lycopene (M00097)
- Assimilatory sulfate reduction, sulfate => H2S (M00176)
- Cytochrome c oxidase, prokaryotes (M00155)
- UDP-Glc biosynthesis, Glc => UDP-Glc (M00549)
- Glycine cleavage system (M00621)
- Assimilatory nitrate reduction, nitrate => ammonia (M00531)
- Pimeloyl-ACP biosynthesis, BioC-BioH pathway, malonyl-ACP => pimeloyl-ACP (M00572)
- F-type ATPase, prokaryotes and chloroplasts (M00157)
- Cytochrome b6f complex (M00162)
- Phosphate acetyltransferase-acetate kinase pathway, acetyl-CoA => acetate (M00579)
- Leucine biosynthesis, 2-oxoisovalerate => 2-oxoisocaproate (M00432)
- Fatty acid biosynthesis, initiation (M00082)
- Fatty acid biosynthesis, elongation (M00083)
- Photosystem II (M00161)
- CAM (Crassulacean acid metabolism), dark (M00168)
- Pyruvate oxidation, pyruvate => acetyl-CoA (M00307)
- Photosystem I (M00163)
- Reductive pentose phosphate cycle (Calvin cycle) (M00165)
- Nitrogen fixation, nitrogen => ammonia (M00175)
- Arginine biosynthesis, ornithine => arginine (M00844)
- dTDP-L-Rha biosynthesis, Glc-1P => dTDP-L-Rha (M00793)
- Glycogen biosynthesis, glucose-1P => glycogen/starch (M00854)
- Lipoic acid biosynthesis, plants and bacteria, octanoyl-ACP => dihydrolipoyl-E2/H (M00881)
- Molybdenum cofactor biosynthesis, GTP => molybdenum cofactor (M00880)
- Proline degradation, proline => glutamate (M00970)
- Guanine ribonucleotide degradation, GMP => Urate (M00959)
- UDP-GlcNAc biosynthesis, prokaryotes, Fru-6P => UDP-GlcNAc (M00909)
- Adenine ribonucleotide degradation, AMP => Urate (M00958)
- UDP-MurNAc biosynthesis, Fru-6P => UDP-MurNAc (M00995)
- GDP-L-Fuc biosynthesis, GDP-Man => GDP-L-Fuc (M01016)
- Sulfoquinovosyldiacylglycerol (SQDG) biosynthesis, glucose-1P => SQDG (M01048)
- Ornithine-ammonia cycle (M00978)
- Zeaxanthin biosynthesis, lycopene => beta-carotene => zeaxanthin (M01045)
- GDP-Man biosynthesis, Fru-6P => GDP-Man (M01000)

[Related pathways]
- Glycolysis / Gluconeogenesis; Citrate cycle (TCA cycle); Pentose phosphate pathway; Pentose and glucuronate interconversions; Fructose and mannose metabolism; Galactose metabolism; Fatty acid biosynthesis; Fatty acid degradation; Ubiquinone and other terpenoid-quinone biosynthesis; Oxidative phosphorylation; Photosynthesis; Photosynthesis - antenna proteins; Arginine biosynthesis; Purine metabolism; Pyrimidine metabolism; Alanine, aspartate and glutamate metabolism; Glycine, serine and threonine metabolism; Monobactam biosynthesis; Cysteine and methionine metabolism; Valine, leucine and isoleucine degradation; Valine, leucine and isoleucine biosynthesis; Lysine biosynthesis; Lysine degradation; Penicillin and cephalosporin biosynthesis; Arginine and proline metabolism; Carbapenem biosynthesis; Histidine metabolism; Tyrosine metabolism; Phenylalanine metabolism; Chlorocyclohexane and chlorobenzene degradation; Fluorobenzoate degradation; Tryptophan metabolism; Phenylalanine, tyrosine and tryptophan biosynthesis; Novobiocin biosynthesis; beta-Alanine metabolism; Taurine and hypotaurine metabolism; Selenocompound metabolism; Cyanoamino acid metabolism; D-Amino acid metabolism; Glutathione metabolism; Starch and sucrose metabolism; Other glycan degradation; Other types of O-glycan biosynthesis; Mannose type O-glycan biosynthesis; Amino sugar and nucleotide sugar metabolism; Streptomycin biosynthesis; Polyketide sugar unit biosynthesis; Acarbose and validamycin biosynthesis; Lipopolysaccharide biosynthesis; O-Antigen nucleotide sugar biosynthesis; O-Antigen repeat unit biosynthesis; Exopolysaccharide biosynthesis; Peptidoglycan biosynthesis; Teichoic acid biosynthesis; Glycerolipid metabolism; Inositol phosphate metabolism; Glycerophospholipid metabolism; Sphingolipid metabolism; Pyruvate metabolism; Toluene degradation; Chloroalkane and chloroalkene degradation; Naphthalene degradation; Aminobenzoate degradation; Glyoxylate and dicarboxylate metabolism; Propanoate metabolism; Styrene degradation; Butanoate metabolism; C5-Branched dibasic acid metabolism; One carbon pool by folate; Methane metabolism; Carbon fixation by Calvin cycle; Other carbon fixation pathways; Thiamine metabolism; Riboflavin metabolism; Vitamin B6 metabolism; Nicotinate and nicotinamide metabolism; Pantothenate and CoA biosynthesis; Biotin metabolism; Lipoic acid metabolism; Folate biosynthesis; Atrazine degradation; Porphyrin metabolism; Terpenoid backbone biosynthesis; Carotenoid biosynthesis; Nitrogen metabolism; Sulfur metabolism; Degradation of flavonoids; Biosynthesis of various plant secondary metabolites
